Cardiolipin Biosynthesis CL(11:0/11:0/12:0/21:0) (PW184153)

Organism: Homo sapiens
Category: Metabolic

Reactions among these elements:
1. Dihydroxyacetone phosphate + NADH => Glycerol 3-phosphate + NAD; enzyme: Glycerol-3-phosphate dehydrogenase [NAD(+)], cytoplasmic (GPD1)

Proteins:
Glycerol-3-phosphate dehydrogenase [NAD(+)], cytoplasmic (GPD1, P21695); 1-Acyl-sn-glycerol-3-phosphate acyltransferase epsilon (AGPAT5, Q9NUQ2); Phosphatidate cytidylyltransferase 2 (CDS2, O95674); CDP-diacylglycerol--glycerol-3-phosphate 3-phosphatidyltransferase, mitochondrial (PGS1, Q32NB8); Phosphatidylglycerophosphatase and protein-tyrosine phosphatase 1 (PTPMT1, Q8WUK0); Cardiolipin synthase (CRLS1, Q9UJA2); Glycerol-3-phosphate acyltransferase

Genes in the diagram:
GPAM

Metabolites:
Coenzyme A; Cytidine monophosphate; Cytidine triphosphate; Dihydroxyacetone phosphate; Glycerol 3-phosphate; Hydrogen Ion; NAD; NADH; PG(16:0/16:0); Phosphate; Pyrophosphate; Undecanoyl-CoA; Water

Description:
Cardiolipin (CL) is an important component of the inner mitochondrial membrane where it constitutes about 20% of the total lipid composition. It is essential for the optimal function of numerous enzymes that are involved in mitochondrial energy metabolism (Wikipedia). Cardiolipin biosynthesis occurs mainly in the mitochondria, but there also exists an alternative synthesis route for CDP-diacylglycerol that takes place in the endoplasmic reticulum. This second route may supplement this pathway. All membrane-localized enzymes are coloured dark green in the image. First, dihydroxyacetone phosphate (or glycerone phosphate) from glycolysis is used by the cytosolic enzyme glycerol-3-phosphate dehydrogenase [NAD(+)] to synthesize sn-glycerol 3-phosphate. Second, the mitochondrial outer membrane enzyme glycerol-3-phosphate acyltransferase esterifies an acyl-group to the sn-1 position of sn-glycerol 3-phosphate to form 1-acyl-sn-glycerol 3-phosphate (lysophosphatidic acid or LPA). Third, the enzyme 1-acyl-sn-glycerol-3-phosphate acyltransferase converts LPA into phosphatidic acid (PA or 1,2-diacyl-sn-glycerol 3-phosphate) by esterifying an acyl-group to the sn-2 position of the glycerol backbone. PA is then transferred to the inner mitochondrial membrane to continue cardiolipin synthesis. Fourth, magnesium-dependent phosphatidate cytidylyltransferase catalyzes the conversion of PA into CDP-diacylglycerol. Fifth, CDP-diacylglycerol--glycerol-3-phosphate 3-phosphatidyltransferase synthesizes phosphatidylglycerophosphate (PGP). Sixth, phosphatidylglycerophosphatase and protein-tyrosine phosphatase dephosphorylates PGP to form phosphatidylglycerol (PG). Last, cardiolipin synthase catalyzes the synthesis of cardiolipin by transferring a phosphatidyl group from a second CDP-diacylglycerol to PG. It requires a divalent metal cation cofactor.

References:
PMID 16678169, PMID 21173190, PMID 22409430, PMID 16460752